Pathway: Metabolic pathways - Streptococcus suivaginalis (part 3 of 3)
KEGG pathway ssuv01100
Organism: Streptococcus suivaginalis (Prokaryotes > Bacteria > Bacilli > Streptococcus)
The steps and any description are KEGG's general ones. This genome's genes are matched to them by orthology.
Only part of this genome's gene assignments is listed here.

Further reactions
- Phosphoenolpyruvate <=> Pyruvate. Nucleoside triphosphate + Pyruvate <=> NDP + Phosphoenolpyruvate (R02320, EC 2.7.1.40). Catalysed by pyruvate kinase: pyk.
- 2-Oxoglutarate <=> Succinyl-CoA. 2-Oxoglutarate + CoA + NAD+ <=> Succinyl-CoA + CO2 + NADH + H+ (R08549, EC 1.2.1.105). Catalysed by dihydrolipoyl dehydrogenase: lpdA.
- 2-Hydroxy-6-oxoocta-2,4,7-trienoate <=> 3-Vinylcatechol. 3-Vinylcatechol + Oxygen <=> 2-Hydroxy-6-oxoocta-2,4,7-trienoate (R05404, EC 1.13.11.2). Catalysed by catechol 2,3-dioxygenase: PXH68_06970.
- GDP <=> GTP. GTP + Pyruvate <=> GDP + Phosphoenolpyruvate (R00430, EC 2.7.1.40). Catalysed by pyruvate kinase: pyk.
- Guanine <=> GMP. GMP + Diphosphate <=> Guanine + 5-Phospho-alpha-D-ribose 1-diphosphate (R01229, EC 2.4.2.22, 2.4.2.8). Catalysed by hypoxanthine phosphoribosyltransferase: hpt (PXH68_00070); xanthine phosphoribosyltransferase: PXH68_08300.
- Xanthine <=> Xanthosine 5'-phosphate. Xanthosine 5'-phosphate + Diphosphate <=> Xanthine + 5-Phospho-alpha-D-ribose 1-diphosphate (R02142, EC 2.4.2.22, 2.4.2.8). Catalysed by hypoxanthine phosphoribosyltransferase: hpt; xanthine phosphoribosyltransferase: PXH68_08300.
- Xanthosine <=> Xanthine. Xanthosine + Orthophosphate <=> Xanthine + alpha-D-Ribose 1-phosphate (R02297, EC 2.4.2.1). Catalysed by purine-nucleoside phosphorylase: deoD.
- Deoxyguanosine <=> Guanine. Deoxyguanosine + Orthophosphate <=> Guanine + 2-Deoxy-D-ribose 1-phosphate (R01969, EC 2.4.2.1). Catalysed by purine-nucleoside phosphorylase: deoD.
- GTP <=> dGTP. GTP + Formate <=> dGTP + CO2 + H2O (R11633, EC 1.1.98.6). Catalysed by ribonucleoside-triphosphate reductase (formate): nrdD (PXH68_09355).
- Tetrahydrofolate <=> 10-Formyltetrahydrofolate. L-Methionyl-tRNA + 10-Formyltetrahydrofolate <=> Tetrahydrofolate + N-Formylmethionyl-tRNA (R03940, EC 2.1.2.9). Catalysed by methionyl-tRNA formyltransferase: fmt (PXH68_02050).
- Tetrahydrofolate <=> 5,10-Methenyltetrahydrofolate. 5'-Phosphoribosylglycinamide + 5,10-Methenyltetrahydrofolate + H2O <=> 5'-Phosphoribosyl-N-formylglycinamide + Tetrahydrofolate (R04326, EC 2.1.2.2). Catalysed by phosphoribosylglycinamide formyltransferase 1: purN.
- Adenosine <=> Adenine. Adenosine + Orthophosphate <=> Adenine + alpha-D-Ribose 1-phosphate (R01561, EC 2.4.2.1). Catalysed by purine-nucleoside phosphorylase: deoD.
- dATP <=> dADP. dATP + Pyruvate <=> dADP + Phosphoenolpyruvate (R01138, EC 2.7.1.40). Catalysed by pyruvate kinase: pyk.
- Deoxyadenosine <=> Deoxyinosine. Deoxyadenosine + H2O <=> Deoxyinosine + Ammonia (R02556, EC 3.5.4.4). Catalysed by adenosine deaminase: add.
- Deoxyadenosine <=> Adenine. Deoxyadenosine + Orthophosphate <=> Adenine + 2-Deoxy-D-ribose 1-phosphate (R02557, EC 2.4.2.1). Catalysed by purine-nucleoside phosphorylase: deoD.
- ATP <=> dATP. ATP + Formate <=> dATP + CO2 + H2O (R11634, EC 1.1.98.6). Catalysed by ribonucleoside-triphosphate reductase (formate): nrdD.
- Hypoxanthine <=> Deoxyinosine. Deoxyinosine + Orthophosphate <=> Hypoxanthine + 2-Deoxy-D-ribose 1-phosphate (R02748, EC 2.4.2.1). Catalysed by purine-nucleoside phosphorylase: deoD.
- IMP <=> Hypoxanthine. IMP + Diphosphate <=> Hypoxanthine + 5-Phospho-alpha-D-ribose 1-diphosphate (R01132, EC 2.4.2.8). Catalysed by hypoxanthine phosphoribosyltransferase: hpt.
- IMP <=> GMP. IMP + Ammonia + NADP+ <=> GMP + NADPH + H+ (R01134, EC 1.7.1.7). Catalysed by GMP reductase: guaC (PXH68_04720).
- Dimethylallyl diphosphate <=> tRNA containing 6-isopentenyladenosine. Dimethylallyl diphosphate + tRNA adenine <=> Diphosphate + tRNA containing 6-isopentenyladenosine (R01122, EC 2.5.1.75). Catalysed by tRNA dimethylallyltransferase: miaA (PXH68_05495).
- 2-Oxobutanoate <=> Propanoyl-CoA. 2-Oxobutanoate + CoA <=> Propanoyl-CoA + Formate (R06987, EC 2.3.1.54). Catalysed by formate C-acetyltransferase: pflB.
- D-Fructose 1-phosphate <=> D-Fructose 1,6-bisphosphate. ATP + D-Fructose 1-phosphate <=> ADP + D-Fructose 1,6-bisphosphate (R13203, EC 2.7.1.56). Catalysed by 1-phosphofructokinase: pfkB (PXH68_04305).
- CMP <=> Cytidine. ATP + Cytidine <=> ADP + CMP (R00513, EC 2.7.1.48). Catalysed by uridine kinase: udk (PXH68_02515).
- CMP <=> Cytidine. UTP + Cytidine <=> UDP + CMP (R00516). Catalysed by uridine kinase: udk.
- CMP <=> Cytidine. GTP + Cytidine <=> GDP + CMP (R00517, EC 2.7.1.48). Catalysed by uridine kinase: udk.
- CMP <=> Cytidine. dATP + Cytidine <=> dADP + CMP (R01548). Catalysed by uridine kinase: udk.
- CMP <=> Cytidine. dGTP + Cytidine <=> dGDP + CMP (R02091). Catalysed by uridine kinase: udk.
- CMP <=> Cytidine. dCTP + Cytidine <=> dCDP + CMP (R02371). Catalysed by uridine kinase: udk.
- CMP <=> Cytidine. dUTP + Cytidine <=> dUDP + CMP (R02372). Catalysed by uridine kinase: udk.
- CDP <=> CMP. ATP + CMP <=> ADP + CDP (R00512, EC 2.7.4.25). Catalysed by CMP/dCMP kinase: cmk (PXH68_05305).
- dUDP <=> dUMP. ATP + dUMP <=> ADP + dUDP (R02098, EC 2.7.4.9). Catalysed by dTMP kinase: tmk.
- dUTP <=> UTP. UTP + Formate <=> dUTP + CO2 + H2O (R11635, EC 1.1.98.6). Catalysed by ribonucleoside-triphosphate reductase (formate): nrdD.
- CTP <=> dCTP. CTP + Formate <=> dCTP + CO2 + H2O (R11636, EC 1.1.98.6). Catalysed by ribonucleoside-triphosphate reductase (formate): nrdD.
- L-Serine <=> Dehydroalanine. L-Serine <=> Dehydroalanine + H2O (R00590, EC 4.3.1.17). Catalysed by L-serine dehydratase: sdaAB, sdaAA.
- Chitobiose <=> N-Acetyl-D-glucosamine. Chitobiose + H2O <=> 2 N-Acetyl-D-glucosamine (R00022, EC 3.2.1.52). Catalysed by beta-N-acetylhexosaminidase: PXH68_03710.
- Hydroxyproline <=> L-1-Pyrroline-3-hydroxy-5-carboxylate. Hydroxyproline + NAD+ <=> L-1-Pyrroline-3-hydroxy-5-carboxylate + NADH + H+ (R03291, EC 1.5.1.2). Catalysed by pyrroline-5-carboxylate reductase: proC.
- Hydroxyproline <=> L-1-Pyrroline-3-hydroxy-5-carboxylate. Hydroxyproline + NADP+ <=> L-1-Pyrroline-3-hydroxy-5-carboxylate + NADPH + H+ (R03293, EC 1.5.1.2). Catalysed by pyrroline-5-carboxylate reductase: proC.
- UMP <=> Uracil. UMP + Diphosphate <=> Uracil + 5-Phospho-alpha-D-ribose 1-diphosphate (R00966, EC 2.4.2.9). Catalysed by uracil phosphoribosyltransferase: upp (PXH68_06030); pyrimidine operon attenuation protein / uracil phosphoribosyltransferase: pyrR (PXH68_04225).
- UMP <=> Uridine. UTP + Uridine <=> UDP + UMP (R00967). Catalysed by uridine kinase: udk.
- UMP <=> Uridine. GTP + Uridine <=> GDP + UMP (R00968, EC 2.7.1.48). Catalysed by uridine kinase: udk.
- UMP <=> Uridine. ITP + Uridine <=> IDP + UMP (R00970). Catalysed by uridine kinase: udk.
- UMP <=> Uridine. dGTP + Uridine <=> dGDP + UMP (R01880). Catalysed by uridine kinase: udk.
- UMP <=> Uridine. dTTP + Uridine <=> dTDP + UMP (R02097). Catalysed by uridine kinase: udk.
- UMP <=> Uridine. dCTP + Uridine <=> dCDP + UMP (R02327). Catalysed by uridine kinase: udk.
- UMP <=> Uridine. dUTP + Uridine <=> dUDP + UMP (R02332). Catalysed by uridine kinase: udk.
- Thiamin diphosphate <=> Thiamin monophosphate. Thiamin diphosphate + H2O <=> Thiamin monophosphate + Orthophosphate (R00615, EC 3.6.1.-). Catalysed by ribosome biogenesis GTPase / thiamine phosphate phosphatase: rsgA.
- UDP-N-acetylmuramoyl-L-alanyl-D-glutamyl-6-carboxy-L-lysyl-D-alanyl-D-alanine <=> Undecaprenyl-diphospho-N-acetylmuramoyl-L-alanyl-D-glutamyl-meso-2,6-diaminopimeloyl-D-alanyl-D-alanine. UDP-N-acetylmuramoyl-L-alanyl-D-glutamyl-6-carboxy-L-lysyl-D-alanyl-D-alanine + di-trans,poly-cis-Undecaprenyl phosphate <=> UMP + Undecaprenyl-diphospho-N-acetylmuramoyl-L-alanyl-D-glutamyl-meso-2,6-diaminopimeloyl-D-alanyl-D-alanine (R05630, EC 2.7.8.13). Catalysed by phospho-N-acetylmuramoyl-pentapeptide-transferase: mraY (PXH68_07345).
- Nicotinate D-ribonucleotide <=> Nicotinate. Nicotinate D-ribonucleotide + Diphosphate + ADP + Orthophosphate <=> Nicotinate + 5-Phospho-alpha-D-ribose 1-diphosphate + ATP + H2O + H+ (R01724, EC 6.3.4.21). Catalysed by nicotinate phosphoribosyltransferase: PXH68_07030.
- Nicotinate D-ribonucleoside <=> Nicotinate. Nicotinate D-ribonucleoside + Orthophosphate <=> Nicotinate + alpha-D-Ribose 1-phosphate + H+ (R02295, EC 2.4.2.1). Catalysed by purine-nucleoside phosphorylase: deoD.
- dGDP <=> dGTP. dGTP + Pyruvate <=> dGDP + Phosphoenolpyruvate (R01858, EC 2.7.1.40). Catalysed by pyruvate kinase: pyk.
- dGDP <=> dGMP. ATP + dGMP <=> ADP + dGDP (R02090, EC 2.7.4.8). Catalysed by guanylate kinase: gmk.
- dCDP <=> dCMP. ATP + dCMP <=> ADP + dCDP (R01665, EC 2.7.4.25). Catalysed by CMP/dCMP kinase: cmk.
- L-Alanine <=> D-Alanine (R00401, EC 5.1.1.1). Catalysed by alanine racemase: alr (PXH68_01610).
- 2,3-Dihydroxytoluene <=> 2-Hydroxy-6-keto-2,4-heptadienoate. 2,3-Dihydroxytoluene + Oxygen <=> 2-Hydroxy-6-keto-2,4-heptadienoate (R04089, EC 1.13.11.2). Catalysed by catechol 2,3-dioxygenase: PXH68_06970.
- O-Phospho-L-serine <=> L-Cysteine. O-Phospho-L-serine + Hydrogen sulfide <=> L-Cysteine + Orthophosphate (R07274, EC 2.5.1.47). Catalysed by cysteine synthase: cysK.
- Biotin <=> Biotinyl-5'-AMP. ATP + Biotin <=> Diphosphate + Biotinyl-5'-AMP (R01074, EC 6.3.4.15). Catalysed by BirA family transcriptional regulator, biotin operon repressor / biotin---[acetyl-CoA-carboxylase] ligase: birA (PXH68_02565).
- Biotinyl-5'-AMP <=> Holo-[carboxylase]. Biotinyl-5'-AMP + Apo-[carboxylase] <=> AMP + Holo-[carboxylase] (R05145, EC 6.3.4.15). Catalysed by BirA family transcriptional regulator, biotin operon repressor / biotin---[acetyl-CoA-carboxylase] ligase: birA.
- Maltose <=> D-Glucose. Amylose + n D-Glucose <=> n Maltose (R05196, EC 2.4.1.25). Catalysed by 4-alpha-glucanotransferase: malQ.
- (GalNAc)2 (GlcA)1 (S)2 <=> DWA-2. G12336 + H2O <=> DWA-2 + N-Acetylgalactosamine 4-sulfate (R07825, EC 3.2.1.35). Catalysed by hyaluronoglucosaminidase: PXH68_08200.
- D-Tagatose 6-phosphate <=> D-Tagatose 1,6-bisphosphate. D-Tagatose 6-phosphate + ATP <=> D-Tagatose 1,6-bisphosphate + ADP (R03236, EC 2.7.1.11). Catalysed by 6-phosphofructokinase 1: pfkA.
- D-Tagatose 1,6-bisphosphate <=> D-Glyceraldehyde 3-phosphate. D-Tagatose 1,6-bisphosphate <=> Glycerone phosphate + D-Glyceraldehyde 3-phosphate (R01069, EC 4.1.2.40). Catalysed by tagatose 1,6-diphosphate aldolase: lacD (PXH68_01625).
- D-Tagatose 6-phosphate <=> D-Tagatose 1,6-bisphosphate. CTP + D-Tagatose 6-phosphate <=> CDP + D-Tagatose 1,6-bisphosphate (R03237, EC 2.7.1.11). Catalysed by 6-phosphofructokinase 1: pfkA.
- D-Tagatose 6-phosphate <=> D-Tagatose 1,6-bisphosphate. UTP + D-Tagatose 6-phosphate <=> UDP + D-Tagatose 1,6-bisphosphate (R03238, EC 2.7.1.11). Catalysed by 6-phosphofructokinase 1: pfkA.
- D-Tagatose 6-phosphate <=> D-Tagatose 1,6-bisphosphate. ITP + D-Tagatose 6-phosphate <=> IDP + D-Tagatose 1,6-bisphosphate (R03239, EC 2.7.1.11). Catalysed by 6-phosphofructokinase 1: pfkA.
- Agmatine <=> N-Carbamoylputrescine. Agmatine + H2O <=> N-Carbamoylputrescine + Ammonia (R01416, EC 3.5.3.12). Catalysed by agmatine deiminase: aguA (PXH68_03505).
- N-Carbamoylputrescine <=> Putrescine. N-Carbamoylputrescine + H2O <=> Putrescine + CO2 + Ammonia (R01152, EC 3.5.1.53). Catalysed by N-carbamoylputrescine amidase: aguB (PXH68_03510).
- N1-[(S)-3-amino-3-carboxypropyl]agmatine <=> N1-(3-Aminopropyl)agmatine. N1-[(S)-3-amino-3-carboxypropyl]agmatine <=> N1-(3-Aminopropyl)agmatine + CO2 (R13284, EC 4.1.1.127). Catalysed by carboxyaminopropylagmatine decarboxylase: nspC (PXH68_03500).
- 3,4-Dihydroxymandelaldehyde <=> 3,4-Dihydroxyphenylethyleneglycol. 3,4-Dihydroxyphenylethyleneglycol + NAD+ <=> 3,4-Dihydroxymandelaldehyde + NADH + H+ (R04880, EC 1.1.1.1). Catalysed by acetaldehyde dehydrogenase / alcohol dehydrogenase: adhE.
- sn-Glycerol 3-phosphate <=> Glycerone phosphate. sn-Glycerol 3-phosphate + NAD+ <=> Glycerone phosphate + NADH + H+ (R00842, EC 1.1.1.94). Catalysed by glycerol-3-phosphate dehydrogenase (NAD(P)+): PXH68_08830.
- sn-Glycerol 3-phosphate <=> Glycerone phosphate. sn-Glycerol 3-phosphate + NADP+ <=> Glycerone phosphate + NADPH + H+ (R00844, EC 1.1.1.94). Catalysed by glycerol-3-phosphate dehydrogenase (NAD(P)+): PXH68_08830.
- sn-Glycerol 3-phosphate <=> Glycerone phosphate. sn-Glycerol 3-phosphate + Oxygen <=> Glycerone phosphate + Hydrogen peroxide (R00846, EC 1.1.3.21). Catalysed by alpha-glycerophosphate oxidase: glpO (PXH68_04815).
- sn-Glycerol 3-phosphate <=> Glycerol. ATP + Glycerol <=> ADP + sn-Glycerol 3-phosphate (R00847, EC 2.7.1.30). Catalysed by glycerol kinase: glpK (PXH68_04820).
- sn-Glycerol 3-phosphate <=> 1-Acyl-sn-glycerol 3-phosphate. Acyl phosphate + sn-Glycerol 3-phosphate <=> 1-Acyl-sn-glycerol 3-phosphate + Orthophosphate (R12241, EC 2.3.1.275). Catalysed by acyl phosphate:glycerol-3-phosphate acyltransferase: plsY (PXH68_03975).
- N-Acetyl-D-glucosamine 6-phosphate <=> D-Glucosamine 6-phosphate. N-Acetyl-D-glucosamine 6-phosphate + H2O <=> D-Glucosamine 6-phosphate + Acetate (R02059, EC 3.5.1.25). Catalysed by N-acetylglucosamine-6-phosphate deacetylase: nagA (PXH68_01620).
- CDP-diacylglycerol <=> Phosphatidylglycerophosphate. CDP-diacylglycerol + sn-Glycerol 3-phosphate <=> CMP + Phosphatidylglycerophosphate (R01801, EC 2.7.8.5). Catalysed by CDP-diacylglycerol---glycerol-3-phosphate 3-phosphatidyltransferase: pgsA (PXH68_09755).
- Cardiolipin <=> Phosphatidylglycerol. 2 Phosphatidylglycerol <=> Cardiolipin + Glycerol (R07390, EC 2.7.8.-). Catalysed by cardiolipin synthase A/B: cls (PXH68_05470).
- Glutathione disulfide <=> Glutathione. 2 Glutathione + NADP+ <=> Glutathione disulfide + NADPH + H+ (R00115, EC 1.8.1.7). Catalysed by glutathione reductase (NADPH): gor (PXH68_02715).
- L-Asparagine <=> L-Aspartate. ATP + L-Aspartate + Ammonia <=> AMP + Diphosphate + L-Asparagine (R00483, EC 6.3.1.1). Catalysed by aspartate--ammonia ligase: asnA (PXH68_02275).
- ITP <=> IDP. ATP + IDP <=> ADP + ITP (R00722, EC 2.7.4.6). Catalysed by nucleoside-diphosphate kinase: ndk.
- Ethanol <=> Acetaldehyde. Ethanol + NAD+ <=> Acetaldehyde + NADH + H+ (R00754, EC 1.1.1.1). Catalysed by acetaldehyde dehydrogenase / alcohol dehydrogenase: adhE.
- Butanal <=> Butanoyl-CoA. Butanal + CoA + NAD+ <=> Butanoyl-CoA + NADH + H+ (R01172, EC 1.2.1.10). Catalysed by acetaldehyde dehydrogenase / alcohol dehydrogenase: adhE.
- O-Acetyl-L-homoserine <=> L-Homoserine. Acetyl-CoA + L-Homoserine <=> CoA + O-Acetyl-L-homoserine (R01776, EC 2.3.1.31). Catalysed by homoserine O-succinyltransferase/O-acetyltransferase: metA.
- Nicotinamide-beta-riboside <=> Nicotinamide. Nicotinamide-beta-riboside + Orthophosphate <=> Nicotinamide + alpha-D-Ribose 1-phosphate (R02294, EC 2.4.2.1). Catalysed by purine-nucleoside phosphorylase: deoD.
- Deoxyuridine <=> Uracil. Deoxyuridine + Orthophosphate <=> Uracil + 2-Deoxy-D-ribose 1-phosphate (R02484, EC 2.4.2.1). Catalysed by purine-nucleoside phosphorylase: deoD.
- 2-Deoxy-D-ribose 5-phosphate <=> D-Glyceraldehyde 3-phosphate. 2-Deoxy-D-ribose 5-phosphate <=> D-Glyceraldehyde 3-phosphate + Acetaldehyde (R01066, EC 4.1.2.4). Catalysed by deoxyribose-phosphate aldolase: deoC (PXH68_05030).
- (3R)-3-Hydroxyacyl-[acyl-carrier protein] <=> trans-2,3-Dehydroacyl-[acyl-carrier protein]. (3R)-3-Hydroxyacyl-[acyl-carrier protein] <=> trans-2,3-Dehydroacyl-[acyl-carrier protein] + H2O (R10208, EC 4.2.1.59). Catalysed by 3-hydroxyacyl-[acyl-carrier-protein] dehydratase: fabZ.
- UDP-N-acetylmuramoyl-L-alanine <=> UDP-N-acetylmuramoyl-L-alanyl-D-glutamate. ATP + UDP-N-acetylmuramoyl-L-alanine + D-Glutamate <=> ADP + Orthophosphate + UDP-N-acetylmuramoyl-L-alanyl-D-glutamate (R02783, EC 6.3.2.9). Catalysed by UDP-N-acetylmuramoylalanine--D-glutamate ligase: murD (PXH68_02295).
- UDPMurNAc(oyl-L-Ala-D-gamma-Glu-L-Lys-D-Ala-D-Ala) <=> MurAc(oyl-L-Ala-D-gamma-Glu-L-Lys-D-Ala-D-Ala)-diphospho-undecaprenol. UDPMurNAc(oyl-L-Ala-D-gamma-Glu-L-Lys-D-Ala-D-Ala) + di-trans,poly-cis-Undecaprenyl phosphate <=> UMP + MurAc(oyl-L-Ala-D-gamma-Glu-L-Lys-D-Ala-D-Ala)-diphospho-undecaprenol (R05629, EC 2.7.8.13). Catalysed by phospho-N-acetylmuramoyl-pentapeptide-transferase: mraY.
- Pantetheine <=> Pantetheine 4'-phosphate. ATP + Pantetheine <=> ADP + Pantetheine 4'-phosphate (R02971, EC 2.7.1.33). Catalysed by type I pantothenate kinase: coaA.
- UDP-N-acetylmuramoyl-L-alanine <=> UDP-N-acetylmuramate. ATP + UDP-N-acetylmuramate + L-Alanine <=> ADP + Orthophosphate + UDP-N-acetylmuramoyl-L-alanine (R03193, EC 6.3.2.8). Catalysed by UDP-N-acetylmuramate--alanine ligase: murC (PXH68_07260).
- 2',3'-Cyclic AMP <=> 3'-AMP. 2',3'-Cyclic AMP + H2O <=> 3'-AMP (R03537, EC 3.1.4.16). Catalysed by 2',3'-cyclic-nucleotide 2'-phosphodiesterase / 3'-nucleotidase: PXH68_09100.
- 3'-AMP <=> Adenosine. 3'-AMP + H2O <=> Adenosine + Orthophosphate (R01562, EC 3.1.3.6). Catalysed by 2',3'-cyclic-nucleotide 2'-phosphodiesterase / 3'-nucleotidase: PXH68_09100.
- 2',3'-Cyclic UMP <=> 3'-UMP. 2',3'-Cyclic UMP + H2O <=> 3'-UMP (R03538, EC 3.1.4.16). Catalysed by 2',3'-cyclic-nucleotide 2'-phosphodiesterase / 3'-nucleotidase: PXH68_09100.
- 3'-UMP <=> Uridine. 3'-UMP + H2O <=> Uridine + Orthophosphate (R01877, EC 3.1.3.6). Catalysed by 2',3'-cyclic-nucleotide 2'-phosphodiesterase / 3'-nucleotidase: PXH68_09100.
- Carbamate <=> Carbamoyl phosphate. ATP + Carbamate <=> ADP + Carbamoyl phosphate (R01395, EC 6.3.5.5). Catalysed by carbamoyl-phosphate synthase large subunit: carB.
- L-Selenocysteine <=> L-Alanine + Hydrogen selenide. L-Selenocysteine + Reduced acceptor <=> Hydrogen selenide + L-Alanine + Acceptor (R03599, EC 4.4.1.16). Catalysed by cysteine desulfurase / selenocysteine lyase: PXH68_07820.
- Glutaminyl-tRNA <=> L-Glutamyl-tRNA(Gln). Glutaminyl-tRNA + L-Glutamate + Orthophosphate + ADP <=> L-Glutamyl-tRNA(Gln) + L-Glutamine + ATP + H2O (R03905, EC 6.3.5.7). Catalysed by aspartyl-tRNA(Asn)/glutamyl-tRNA(Gln) amidotransferase subunit A: gatA (PXH68_07665); aspartyl-tRNA(Asn)/glutamyl-tRNA(Gln) amidotransferase subunit B: gatB (PXH68_07660); aspartyl-tRNA(Asn)/glutamyl-tRNA(Gln) amidotransferase subunit C: gatC (PXH68_07670).
- L-Glutamyl-tRNA(Gln) <=> L-Glutamate. ATP + L-Glutamate + tRNA(Gln) <=> AMP + Diphosphate + L-Glutamyl-tRNA(Gln) (R03651, EC 6.1.1.24). Catalysed by nondiscriminating glutamyl-tRNA synthetase: gltX.
- 2',3'-Cyclic CMP <=> 3'-CMP. 2',3'-Cyclic CMP + H2O <=> 3'-CMP (R03929, EC 3.1.4.16). Catalysed by 2',3'-cyclic-nucleotide 2'-phosphodiesterase / 3'-nucleotidase: PXH68_09100.
- 3'-CMP <=> Cytidine. 3'-CMP + H2O <=> Cytidine + Orthophosphate (R02370, EC 3.1.3.6). Catalysed by 2',3'-cyclic-nucleotide 2'-phosphodiesterase / 3'-nucleotidase: PXH68_09100.
- Selenohomocysteine <=> L-Selenomethionine. Selenohomocysteine + 5-Methyltetrahydropteroyltri-L-glutamate <=> L-Selenomethionine + Tetrahydropteroyltri-L-glutamate (R09365, EC 2.1.1.14). Catalysed by 5-methyltetrahydropteroyltriglutamate--homocysteine methyltransferase: metE.
- L-Selenomethionine <=> Selenomethionyl-tRNA(Met). ATP + L-Selenomethionine + tRNA(Met) <=> AMP + Diphosphate + Selenomethionyl-tRNA(Met) (R04773, EC 6.1.1.10). Catalysed by methionyl-tRNA synthetase: metG (PXH68_05875).
- 2',3'-Cyclic GMP <=> Guanosine 3'-phosphate. 2',3'-Cyclic GMP + H2O <=> Guanosine 3'-phosphate (R05135, EC 3.1.4.16). Catalysed by 2',3'-cyclic-nucleotide 2'-phosphodiesterase / 3'-nucleotidase: PXH68_09100.
- Guanosine 3'-phosphate <=> Guanosine. Guanosine 3'-phosphate + H2O <=> Guanosine + Orthophosphate (R02148, EC 3.1.3.6). Catalysed by 2',3'-cyclic-nucleotide 2'-phosphodiesterase / 3'-nucleotidase: PXH68_09100.
- trans-3-Chloroallyl aldehyde <=> trans-3-Chloro-2-propene-1-ol. trans-3-Chloro-2-propene-1-ol + NAD+ <=> trans-3-Chloroallyl aldehyde + NADH + H+ (R05233, EC 1.1.1.1). Catalysed by acetaldehyde dehydrogenase / alcohol dehydrogenase: adhE.
- cis-3-Chloroallyl aldehyde <=> cis-3-Chloro-2-propene-1-ol. cis-3-Chloro-2-propene-1-ol + NAD+ <=> cis-3-Chloroallyl aldehyde + NADH + H+ (R05234, EC 1.1.1.1). Catalysed by acetaldehyde dehydrogenase / alcohol dehydrogenase: adhE.
- 4-Chlorocatechol <=> 5-Chloro-2-hydroxymuconic semialdehyde. 4-Chlorocatechol + Oxygen <=> 5-Chloro-2-hydroxymuconic semialdehyde (R05406, EC 1.13.11.2). Catalysed by catechol 2,3-dioxygenase: PXH68_06970.
- D-Sorbitol <=> Sorbitol 6-phosphate. Protein N(pi)-phospho-L-histidine + D-Sorbitol <=> Protein histidine + Sorbitol 6-phosphate (R05820, EC 2.7.1.198). Catalysed by glucitol/sorbitol PTS system EIIA component: PXH68_08875; glucitol/sorbitol PTS system EIIB component: PXH68_08880.
- (R)-Lipoate <=> Lipoyl-AMP. ATP + (R)-Lipoate <=> Diphosphate + Lipoyl-AMP (R07770, EC 6.3.1.20). Catalysed by lipoate---protein ligase: PXH68_01930.
- (R)-Lipoate <=> Enzyme N6-(lipoyl)lysine. ATP + (R)-Lipoate + [Lipoyl-carrier protein]-L-lysine <=> Protein N6-(lipoyl)lysine + AMP + Diphosphate (R11143, EC 6.3.1.20). Catalysed by lipoate---protein ligase: PXH68_01930.
- Acyl-[acyl-carrier protein] <=> Acyl phosphate. Acyl-[acyl-carrier protein] + Orthophosphate <=> Acyl phosphate + Acyl-carrier protein (R12240, EC 2.3.1.274). Catalysed by phosphate acyltransferase: plsX (PXH68_00215).
- (R)-Lipoate <=> Lipoylprotein. ATP + (R)-Lipoate + Glycine cleavage system H <=> Lipoylprotein + AMP + Diphosphate (R12433, EC 6.3.1.20). Catalysed by lipoate---protein ligase: PXH68_01930.
- Dihydrolipoate <=> Dihydrolipoyl-AMP. ATP + Dihydrolipoate <=> Dihydrolipoyl-AMP + Diphosphate (R12434). Catalysed by lipoate---protein ligase: PXH68_01930.
- Acyl-[acyl-carrier protein] + Malonyl-[acyl-carrier protein] <=> 3-Oxoacyl-[acyl-carrier protein] + CO2 + Acyl-carrier protein (R02768, EC 2.3.1.179). Catalysed by 3-oxoacyl-[acyl-carrier-protein] synthase II: fabF.

Other genes on the map
- pbp2b (PXH68_06370): penicillin-binding protein 2B [K00687]
- atpB (PXH68_05645): F-type H+-transporting ATPase subunit a [K02108]
- atpF (PXH68_05640): F-type H+-transporting ATPase subunit b [K02109]
- atpA (PXH68_05630): F-type H+/Na+-transporting ATPase subunit alpha [K02111; EC 7.1.2.2, 7.2.2.1]
- atpD (PXH68_05620): F-type H+/Na+-transporting ATPase subunit beta [K02112; EC 7.1.2.2, 7.2.2.1]
- PXH68_05635: F0F1 ATP synthase subunit delta [K02113]
- PXH68_05615: F0F1 ATP synthase subunit epsilon [K02114]
- pbp1b (PXH68_00610): penicillin-binding protein 1B [K03693]
- pbp1a (PXH68_01990): penicillin-binding protein 1A [K05366; EC 2.4.99.28, 3.4.16.4]
- pbp3 (PXH68_07805): serine-type D-Ala-D-Ala carboxypeptidase (penicillin-binding protein 5/6) [K07258; EC 3.4.16.4]
- ldcB (PXH68_05150): zinc D-Ala-D-Ala carboxypeptidase [K07260; EC 3.4.17.14]
- pbp2X (PXH68_07350): penicillin-binding protein 2X [K12556]

Modules complete in this genome
- Valine/isoleucine biosynthesis, pyruvate => valine / 2-oxobutanoate => isoleucine (M00019)
- Cysteine biosynthesis, serine => cysteine (M00021)
- De novo purine biosynthesis, PRPP + glutamine => IMP (M00048)
- Adenine ribonucleotide biosynthesis, IMP => ADP,ATP (M00049)
- Guanine ribonucleotide biosynthesis, IMP => GDP,GTP (M00050)
- Deoxyribonucleotide biosynthesis, ADP/GDP/CDP/UDP => dATP/dGTP/dCTP/dUTP (M00053)
- Citrate cycle, first carbon oxidation, oxaloacetate => 2-oxoglutarate (M00010)
- Glycolysis, core module involving three-carbon compounds (M00002)
- Glycolysis (Embden-Meyerhof pathway), glucose => pyruvate (M00001)
- Proline biosynthesis, glutamate => proline (M00015)
- Coenzyme A biosynthesis, pantothenate => CoA (M00120)
- UDP-Glc biosynthesis, Glc => UDP-Glc (M00549)
- Ascorbate degradation, ascorbate => D-xylulose-5P (M00550)
- Galactose degradation, Leloir pathway, galactose => alpha-D-glucose-1P (M00632)
- UDP-Gal biosynthesis, Gal => UDP-Gal (M00554)
- Isoleucine biosynthesis, threonine => 2-oxobutanoate => isoleucine (M00570)
- F-type ATPase, prokaryotes and chloroplasts (M00157)
- Phosphate acetyltransferase-acetate kinase pathway, acetyl-CoA => acetate (M00579)
- Leucine biosynthesis, 2-oxoisovalerate => 2-oxoisocaproate (M00432)
- Fatty acid biosynthesis, elongation (M00083)
- Glycogen degradation, glycogen => glucose-6P (M00855)
- dTDP-L-Rha biosynthesis, Glc-1P => dTDP-L-Rha (M00793)
- Glycogen biosynthesis, glucose-1P => glycogen/starch (M00854)
- Pyrimidine deoxyribonucleotide biosynthesis, UDP => dTTP (M00938)
- UDP-GlcNAc biosynthesis, prokaryotes, Fru-6P => UDP-GlcNAc (M00909)
- UDP-MurNAc biosynthesis, Fru-6P => UDP-MurNAc (M00995)
